Pathway: Toluene degradation - Acidovorax sp. KKS102
KEGG pathway ack00623
Organism: Acidovorax sp. KKS102 (Prokaryotes > Bacteria > Betaproteobacteria > Acidovorax)
Projected from a reference pathway through KEGG orthologs, so not all of it need apply to this organism.
Class: Metabolism > Xenobiotics biodegradation and metabolism

Reactions
  Benzaldehyde => Benzoate. Benzaldehyde + NAD+ + H2O <=> Benzoate + NADH + H+ (R01419, EC 1.2.1.28). Catalysed by benzaldehyde dehydrogenase (NAD): C380_23545, C380_17395.
  3-Hydroxybenzaldehyde => 3-Hydroxybenzoate. 3-Hydroxybenzaldehyde + NAD+ + H2O <=> 3-Hydroxybenzoate + NADH + H+ (R07667, EC 1.2.1.28). Catalysed by benzaldehyde dehydrogenase (NAD): C380_23545, C380_17395.
  4-Hydroxybenzaldehyde => 4-Hydroxybenzoate. 4-Hydroxybenzaldehyde + NAD+ + H2O <=> 4-Hydroxybenzoate + NADH + H+ (R01293, EC 1.2.1.28). Catalysed by benzaldehyde dehydrogenase (NAD): C380_23545, C380_17395.
  3-Chloro-2-methyldienelactone => 3-Chloro-2-methylmaleylacetate. 3-Chloro-2-methyldienelactone + H2O <=> 3-Chloro-2-methylmaleylacetate (R09220, EC 3.1.1.45). Catalysed by carboxymethylenebutenolidase: C380_06935, C380_01780.
  2-Chloro-5-methyl-cis-dienelactone => 2-Chloro-5-methylmaleylacetate. 2-Chloro-5-methyl-cis-dienelactone + H2O <=> 2-Chloro-5-methylmaleylacetate (R09222, EC 3.1.1.45). Catalysed by carboxymethylenebutenolidase: C380_06935, C380_01780.
  4-Hydroxyisophthalate => 3,4-Dihydroxybenzoate. 4-Hydroxyisophthalate + Oxygen + NADH + H+ <=> 3,4-Dihydroxybenzoate + H2O + NAD+ + CO2 (R11197, EC 1.14.13.-). Catalysed by 4-hydroxyisophthalate hydroxylase: C380_10530.
  4-Hydroxyisophthalate => 3,4-Dihydroxybenzoate. 4-Hydroxyisophthalate + Oxygen + NADPH + H+ <=> 3,4-Dihydroxybenzoate + H2O + NADP+ + CO2 (R11198, EC 1.14.13.-). Catalysed by 4-hydroxyisophthalate hydroxylase: C380_10530.
